Cardiolipin Biosynthesis CL(20:3(11Z,14Z,17Z)/22:5(4Z,7Z,10Z,13Z,16Z)/16:1(9Z)/20:3(11Z,14Z,17Z)) (SMP0253751)

Organism: Homo sapiens
Category: Metabolic

Summary
Cardiolipin (CL) is an important component of the inner mitochondrial membrane where it constitutes about 20% of the total lipid composition. It is essential for the optimal function of numerous enzymes that are involved in mitochondrial energy metabolism (Wikipedia). Cardiolipin biosynthesis occurs mainly in the mitochondria, but there also exists an alternative synthesis route for CDP-diacylglycerol that takes place in the endoplasmic reticulum. This second route may supplement this pathway. All membrane-localized enzymes are coloured dark green in the image. First, dihydroxyacetone phosphate (or glycerone phosphate) from glycolysis is used by the cytosolic enzyme glycerol-3-phosphate dehydrogenase [NAD(+)] to synthesize sn-glycerol 3-phosphate. Second, the mitochondrial outer membrane enzyme glycerol-3-phosphate acyltransferase esterifies an acyl-group to the sn-1 position of sn-glycerol 3-phosphate to form 1-acyl-sn-glycerol 3-phosphate (lysophosphatidic acid or LPA). Third, the enzyme 1-acyl-sn-glycerol-3-phosphate acyltransferase converts LPA into phosphatidic acid (PA or 1,2-diacyl-sn-glycerol 3-phosphate) by esterifying an acyl-group to the sn-2 position of the glycerol backbone. PA is then transferred to the inner mitochondrial membrane to continue cardiolipin synthesis. Fourth, magnesium-dependent phosphatidate cytidylyltransferase catalyzes the conversion of PA into CDP-diacylglycerol. Fifth, CDP-diacylglycerol--glycerol-3-phosphate 3-phosphatidyltransferase synthesizes phosphatidylglycerophosphate (PGP). Sixth, phosphatidylglycerophosphatase and protein-tyrosine phosphatase dephosphorylates PGP to form phosphatidylglycerol (PG). Last, cardiolipin synthase catalyzes the synthesis of cardiolipin by transferring a phosphatidyl group from a second CDP-diacylglycerol to PG. It requires a divalent metal cation cofactor.

Reactions among these elements
1. Dihydroxyacetone phosphate + NADH => Glycerol 3-phosphate + NAD; catalysed by Glycerol-3-phosphate dehydrogenase [NAD(+)], cytoplasmic (GPD1)

Proteins
Glycerol-3-phosphate dehydrogenase [NAD(+)], cytoplasmic (GPD1, P21695); 1-Acyl-sn-glycerol-3-phosphate acyltransferase epsilon (AGPAT5, Q9NUQ2); Phosphatidate cytidylyltransferase 2 (CDS2, O95674); CDP-diacylglycerol--glycerol-3-phosphate 3-phosphatidyltransferase, mitochondrial (PGS1, Q32NB8); Phosphatidylglycerophosphatase and protein-tyrosine phosphatase 1 (PTPMT1, Q8WUK0); Cardiolipin synthase (CRLS1, Q9UJA2); Glycerol-3-phosphate acyltransferase

Genes in the diagram
GPAM

Metabolites
Coenzyme A; Cytidine monophosphate; Cytidine triphosphate; Dihydroxyacetone phosphate; Eicosatrienoyl-CoA; Glycerol 3-phosphate; Hydrogen Ion; NAD; NADH; Osbondoyl-CoA; PG(16:0/16:0); Phosphate; Pyrophosphate; Water

References
PMID 16678169, PMID 21173190, PMID 22409430, PMID 18238778, PMID 16460752, PMID 24549054, PMID 7772607, PMID 14702039, PMID 17974005